I48 (AGStecher/OMM12-Resource): pectin degradation II
Organism: Bacteroides caecimuris
7 reactions and 2 genes.

1. D-glucuronate aldose-ketose-isomerase, EC 5.3.1.12
   Glucuronate <=> D-Fructuronate  (cytosol)
   Genes: QQR17487_1

2. D-glucuronate aldose-ketose-isomerase, EC 5.3.1.12
   beta-D-Glucuronic acid <=> D-Fructuronate  (cytosol)
   Genes: QQR17487_1

3. rxn05122, EC 3.2.1.67
   H2O + Digalacturonate => 2 D-Galacturonate  (cytosol)
   Genes: QQR18581_1

4. D-Galacturonate aldose-ketose-isomerase, EC 5.3.1.12
   D-Galacturonate <=> D-Tagaturonate  (cytosol)
   Genes: QQR17487_1

5. D-Galacturonate aldose-ketose-isomerase, EC 5.3.1.12
   galacturonate <=> D-Tagaturonate  (cytosol)
   Genes: QQR17487_1

6. R07413, EC 3.2.1.67
   H2O + Digalacturonate => 2 galacturonate  (cytosol)
   Genes: QQR18581_1

7. galacturonan 1,4-alpha-galacturonidase, EC 3.2.1.67
   2 H2O + 1-4-alpha-D-galacturonosyl => 3 D-Galacturonate  (cytosol)
   Genes: QQR18581_1

Genes: QQR17487_1, QQR18581_1